A KEGG organism pathway
Organism: Priestia megaterium DSM 319 (Prokaryotes > Bacteria > Bacilli > Priestia)
Genes are placed on KEGG's reference pathway by orthology. The organism may not use every step.

Genes:
mfd (BMD_0072): transcription-repair coupling factor [K03723; EC 5.6.2.4]
uvrA (BMD_5068): excinuclease ABC, A subunit [K03701]
uvrB (BMD_5069): excinuclease ABC, B subunit [K03702]
uvrC (BMD_4714): excinuclease ABC, C subunit [K03703]
pcrA (BMD_0288): ATP-dependent DNA helicase PcrA [K03657; EC 5.6.2.4]
BMD_0743: ATP-dependent DNA helicase [K03657; EC 5.6.2.4]
BMD_3869: conserved hypothetical protein [K03657; EC 5.6.2.4]
polA (BMD_4750): DNA polymerase I [K02335; EC 2.7.7.7]
ligA (BMD_0289): DNA ligase, NAD-dependent [K01972; EC 6.5.1.2]

The pathway described above: Nucleotide excision repair - Priestia megaterium DSM 319
KEGG pathway bmd03420
Class: Genetic Information Processing > Replication and repair
